Model Exported from COBRA Toolbox (segrelab/Prochlorococcus_Model): Lysine biosynthesis
Organism: Prochlorococcus marinus subsp. pastoris str. CCMP1986
6 reactions and 9 genes.

1. 2,3,4,5-tetrahydrodipicolinate:NADP+ 4-oxidoreductase
   H2O + NADP+ + 2 3 4 5-Tetrahydrodipicolinate ⇌ NADPH + H+ + (2S 4S)-4-Hydroxy-2 3 4 5-tetrahydrodipicolinate  (cytoplasm)
   Genes: COBRAProtein306 [PMM0832]

2. LL-2,6-diaminoheptanedioate:2-oxoglutarate aminotransferase
   H2O + L-Glutamate + 2 3 4 5-Tetrahydrodipicolinate → 2-Oxoglutarate + LL-2_6-Diaminoheptanedioate  (cytoplasm)
   Genes: COBRAProtein493 [PMM1500]

3. LL-2,6-Diaminoheptanedioate 2-epimerase
   LL-2_6-Diaminoheptanedioate ⇌ meso-2_6-Diaminoheptanedioate  (cytoplasm)
   Genes: COBRAProtein319 [PMM0888]

4. meso-2,6-diaminoheptanedioate carboxy-lyase
   meso-2_6-Diaminoheptanedioate → CO2 + L-Lysine  (cytoplasm)
   Genes: COBRAProtein538 [PMM1648] and COBRAProtein383 [PMM1090]

5. UDP-N-acetylmuramoyl-L-alanyl-D-glutamate:(L)-meso-2,6-diaminoheptanedioate gamma-ligase
   ATP + meso-2_6-Diaminoheptanedioate + UDP-N-acetylmuramoyl-L-alanyl-D-glutamate → ADP + Orthophosphate + UDP-N-acetylmuramoyl-L-alanyl-D-gamma-glutamyl-meso-2_6-diaminopimelate  (cytoplasm)
   Genes: COBRAProtein240 [PMM0610] and COBRAProtein161 [PMM0413] and COBRAProtein527 [PMM1613]

6. L-aspartate-4-semialdehyde hydro-lyase [adding pyruvate and cyclizing
   Pyruvate + L-Aspartate 4-semialdehyde → H2O + (2S 4S)-4-Hydroxy-2 3 4 5-tetrahydrodipicolinate  (cytoplasm)
   Genes: COBRAProtein539 [PMM1653]